One subsystem of KBase model GCF_000022065.1, a genome-scale metabolic model of Ruminiclostridium cellulolyticum H10: 20 reactions and 24 genes.
The model file names no subsystems; reactions are grouped by the subsystem or pathway that their identifiers have in BiGG, VMH, KEGG or MetaCyc, so a group may be only a fragment of its pathway.

1. biotin-carboxyl-carrier-protein:carbon-dioxide ligase (ADP-forming), EC 6.3.4.14
   ATP + H2CO3 + Holo-[carboxylase] <-> ADP + Phosphate + H+ + Carboxybiotin-carboxyl-carrier protein  (cytosol)
   Genes: CCEL_RS04710 and CCEL_RS04715 and CCEL_RS00675

2. [Acyl-carrier-protein] acetyltransferase
   CoA + H+ + hexadecanoyl-acp <-> Palmitoyl-CoA + ACP  (cytosol)
   Genes: CCEL_RS04335 and CCEL_RS11765 and CCEL_RS04900 and CCEL_RS03475 and CCEL_RS12010 and CCEL_RS04330

3. Malonyl-CoA:[acyl-carrier-protein] S-malonyltransferase, EC 2.3.1.39, 2.3.1.85, 2.3.1.86
   H+ + Malonyl-CoA + ACP <-> CoA + Malonyl-acyl-carrierprotein-  (cytosol)
   Genes: CCEL_RS04335 and CCEL_RS11765 and CCEL_RS04900 and CCEL_RS03475 and CCEL_RS12010 and CCEL_RS04330

4. butyryl-[acyl-carrier protein]:malonyl-[acyl-carrier-protein] C-acyltransferase (decarboxylating), EC 2.3.1.179, 2.3.1.180, 2.3.1.41
   Butyryl-ACP + Malonyl-acyl-carrierprotein- -> CO2 + 3-Oxohexanoyl-[acp] + ACP  (cytosol)
   Genes: CCEL_RS04400 and CCEL_RS03470 and CCEL_RS03490 and CCEL_RS04405 and CCEL_RS04440 and CCEL_RS06095 and CCEL_RS04410

5. (3R)-3-Hydroxyhexanoyl-[acyl-carrier-protein]:NADP+ oxidoreductase, EC 1.1.1.100, 2.3.1.85, 2.3.1.86
   NADP + D-3-Hydroxyhexanoyl-[acp] <-> NADPH + 3-Oxohexanoyl-[acp]  (cytosol)
   Genes: CCEL_RS03480 and CCEL_RS10570 and CCEL_RS04430

6. acetyl-CoA:[acyl-carrier-protein] S-acetyltransferase, EC 2.3.1.179, 2.3.1.180, 2.3.1.38
   Acetyl-CoA + ACP <-> CoA + Acetyl-ACP  (cytosol)
   Genes: CCEL_RS04400 and CCEL_RS03470 and CCEL_RS03490 and CCEL_RS04405 and CCEL_RS04440 and CCEL_RS06095 and CCEL_RS04410

7. Acyl-[acyl-carrier-protein]:malonyl-[acyl-carrier-protein] C-acyltransferase (decarboxylating), EC 2.3.1.179, 2.3.1.180, 2.3.1.41
   Malonyl-acyl-carrierprotein- + Acetyl-ACP -> CO2 + Acetoacetyl-ACP + ACP  (cytosol)
   Genes: CCEL_RS04400 and CCEL_RS03470 and CCEL_RS03490 and CCEL_RS04440 and CCEL_RS04405 and CCEL_RS06095 and CCEL_RS04410

8. (3R)-3-Hydroxybutanoyl-[acyl-carrier protein]:NADP+ oxidoreductase, EC 1.1.1.100, 2.3.1.85, 2.3.1.86
   NADP + (R)-3-Hydroxybutanoyl-[acyl-carrier protein] <-> NADPH + Acetoacetyl-ACP  (cytosol)
   Genes: CCEL_RS03480 and CCEL_RS10570 and CCEL_RS04430

9. hexanoyl-[acyl-carrier protein]:malonyl-[acyl-carrier-protein] C-acyltransferase (decarboxylating), EC 2.3.1.179, 2.3.1.180, 2.3.1.41
   H+ + Hexanoyl-ACP + Malonyl-acyl-carrierprotein- -> CO2 + 3-oxooctanoyl-acp + ACP  (cytosol)
   Genes: CCEL_RS04400 and CCEL_RS03470 and CCEL_RS03490 and CCEL_RS04405 and CCEL_RS04440 and CCEL_RS06095 and CCEL_RS04410

10. (3R)-3-Hydroxyoctanoyl-[acyl-carrier-protein]:NADP+ oxidoreductase, EC 1.1.1.100, 2.3.1.85, 2.3.1.86
   NADP + (R)-3-Hydroxyoctanoyl-[acyl-carrier protein] <-> NADPH + H+ + 3-oxooctanoyl-acp  (cytosol)
   Genes: CCEL_RS03480 and CCEL_RS10570 and CCEL_RS04430

11. Decanoyl-[acyl-carrier protein]:malonyl-[acyl-carrier-protein] C-acyltransferase (decarboxylating), EC 2.3.1.179, 2.3.1.180, 2.3.1.41
   Decanoyl-ACP + Malonyl-acyl-carrierprotein- -> CO2 + 3-oxododecanoyl-acp + ACP  (cytosol)
   Genes: CCEL_RS03470 and CCEL_RS04400 and CCEL_RS03490 and CCEL_RS04405 and CCEL_RS04440 and CCEL_RS06095 and CCEL_RS04410

12. (3R)-3-Hydroxydodecanoyl-[acyl-carrier-protein]:NADP+ oxidoreductase, EC 1.1.1.100, 2.3.1.85, 2.3.1.86
   NADP + D-3-Hydroxydodecanoyl-[acp] <-> NADPH + 3-oxododecanoyl-acp  (cytosol)
   Genes: CCEL_RS03480 and CCEL_RS10570 and CCEL_RS04430

13. dodecanoyl-[acyl-carrier-protein]:malonyl-[acyl-carrier-protein] C-acyltransferase (decarboxylating), EC 2.3.1.179, 2.3.1.180, 2.3.1.41
   Dodecanoyl-ACP + Malonyl-acyl-carrierprotein- -> CO2 + 3-oxotetradecanoyl-acp + ACP  (cytosol)
   Genes: CCEL_RS04400 and CCEL_RS03470 and CCEL_RS03490 and CCEL_RS04405 and CCEL_RS04440 and CCEL_RS06095 and CCEL_RS04410

14. (3R)-3-Hydroxytetradecanoyl-[acyl-carrier-protein]:NADP+ oxidoreductase, EC 1.1.1.100, 2.3.1.85, 2.3.1.86
   NADP + HMA <-> NADPH + 3-oxotetradecanoyl-acp  (cytosol)
   Genes: CCEL_RS03480 and CCEL_RS10570 and CCEL_RS04430

15. Tetradecanoyl-[acyl-carrier protein]:malonyl-[acyl-carrier-protein] C-acyltransferase (decarboxylating), EC 2.3.1.179, 2.3.1.180, 2.3.1.41
   Myristoyl-ACP + Malonyl-acyl-carrierprotein- -> CO2 + 3-oxohexadecanoyl-acp + ACP  (cytosol)
   Genes: CCEL_RS04400 and CCEL_RS03470 and CCEL_RS03490 and CCEL_RS04405 and CCEL_RS04440 and CCEL_RS06095 and CCEL_RS04410

16. (3R)-3-Hydroxypalmitoyl-[acyl-carrier-protein]:NADP+ oxidoreductase, EC 1.1.1.100, 2.3.1.85, 2.3.1.86
   NADP + R-3-hydroxypalmitoyl-acyl-carrierprotein- <-> NADPH + 3-oxohexadecanoyl-acp  (cytosol)
   Genes: CCEL_RS03480 and CCEL_RS10570 and CCEL_RS04430

17. Octanoyl-[acyl-carrier protein]:malonyl-[acyl-carrier-protein] C-acyltransferase (decarboxylating), EC 2.3.1.179, 2.3.1.180, 2.3.1.41
   Octanoyl-ACP + Malonyl-acyl-carrierprotein- -> CO2 + 3-oxodecanoyl-acp + ACP  (cytosol)
   Genes: CCEL_RS04400 and CCEL_RS03470 and CCEL_RS03490 and CCEL_RS04405 and CCEL_RS04440 and CCEL_RS06095 and CCEL_RS04410

18. (3R)-3-Hydroxydecanoyl-[acyl-carrier-protein]:NADP+ oxidoreductase, EC 1.1.1.100, 2.3.1.85, 2.3.1.86
   NADP + (R)-3-Hydroxydecanoyl-[acyl-carrier protein] <-> NADPH + H+ + 3-oxodecanoyl-acp  (cytosol)
   Genes: CCEL_RS03480 and CCEL_RS10570 and CCEL_RS04430

19. fatty-acid--CoA ligase (hexadecenoate), peroxisomal
   ATP + CoA + hexadecenoate -> PPi + AMP + Hexadecenoyl-CoA  (cytosol)
   Genes: CCEL_RS16305 and CCEL_RS17655 and CCEL_RS12015 and CCEL_RS08210 and CCEL_RS12520

20. Palmitate:CoA ligase (AMP-forming), EC 6.2.1.3
   ATP + CoA + Palmitate -> PPi + AMP + H+ + Palmitoyl-CoA  (cytosol)
   Genes: CCEL_RS16305 and CCEL_RS17655 and CCEL_RS12015 and CCEL_RS08210 and CCEL_RS12520

Subsystem: Fatty acid biosynthesis